One subsystem of HOT1A3_2OrMore_gapfill_model_SEED_model (wosnat/HOT1A3-model), a genome-scale metabolic model of an organism or community that the file does not name: 4 reactions and 7 genes.
The model file names no subsystems; reactions are grouped by the subsystem or pathway that their identifiers have in BiGG, VMH, KEGG or MetaCyc, so a group may be only a fragment of its pathway.

- GSH + Aldophosphamide ⇌ H2O + 4-Glutathionyl cyclophosphamide in the cytosol_0. 4 glutathionyl cyclophosphamide hydrolase (EC 2.5.1.18), encoded by ACZ81_RS00775 or ACZ81_RS14980 or ACZ81_RS08480 or ACZ81_RS19825.
- NAD + 4-Hydroxy-5-phenyltetrahydro-1,3-oxazin-2-one ⇌ NADH + H+ + 5-Phenyl-1,3-oxazinane-2,4-dione in the cytosol_0. 4-hydroxy-5-phenyltetrahydro-1,3-oxazin-2-one:NAD+ oxidoreductase (EC 1.1.1.1), encoded by ACZ81_RS15785 or ACZ81_RS02770 or ACZ81_RS15075.
- NADH + H+ + Aldophosphamide ⇌ NAD + Alcophosphamide in the cytosol_0. alcophosphamide:NAD+ oxidoreductase (EC 1.1.1.1), encoded by ACZ81_RS15075 or ACZ81_RS15785 or ACZ81_RS02770.
- NAD + 2-Phenyl-1,3-propanediol monocarbamate ⇌ NADH + H+ + 3-Carbamoyl-2-phenylpropionaldehyde in the cytosol_0. 2-phenyl-1,3-propanediol monocarbamate:NAD+ oxidoreductase (EC 1.1.1.1), encoded by ACZ81_RS15075 or ACZ81_RS15785 or ACZ81_RS02770.

Genes: ACZ81_RS00775, ACZ81_RS14980, ACZ81_RS08480, ACZ81_RS19825, ACZ81_RS15785, ACZ81_RS02770, ACZ81_RS15075

Subsystem: Drug metabolism - cytochrome P450